One subsystem of mitoMAP (repaired Mouse-GEM GPR patch) (james-os/Metabolic-pipeline), a genome-scale metabolic model of Mus musculus: 9 reactions and 28 genes.

reaction | equation | compartment | EC | gene rule | PMID
PGI alpha-D-Glucose 6-phosphate --> beta-D-Fructose 6-phosphate | D-Glucose 6-phosphate <-> D-Fructose 6-phosphate | cytosol | 5.3.1.9 | Gpi1 or ENSG00000105220 | -
FBA beta-D-Fructose 1,6-bisphosphate --> Glycerone phosphate + D-Glyceraldehyde 3-phosphate | D-Fructose 1,6-bisphosphate <-> Glycerone phosphate + D-Glyceraldehyde 3-phosphate | cytosol | 4.1.2.13 | Aldoa or Aldoc or ENSG00000149925 or ENSG00000109107 | -
TPI D-Glyceraldehyde 3-phosphate --> Glycerone phosphate | Glycerone phosphate <-> D-Glyceraldehyde 3-phosphate | cytosol | 5.3.1.1 | Tpi1 or ENSG00000111669 | -
GAPD D-Glyceraldehyde 3-phosphate + Orthophosphate + NAD+ --> 3-Phospho-D-glyceroyl phosphate + NADH + H+ | D-Glyceraldehyde 3-phosphate + NAD + Orthophosphate <-> 3-Phospho-D-glyceroyl phosphate + H + NADH | cytosol | 1.2.1.12, 1.2.1.59 | Gapdh or ENSG00000111640 | -
PGK ATP + 3-Phospho-D-glycerate --> ADP + 3-Phospho-D-glyceroyl phosphate | 3-Phospho-D-glycerate + ATP <-> 3-Phospho-D-glyceroyl phosphate + ADP | cytosol | 2.7.2.3 | Pgk1 or ENSG00000102144 | -
PGM 2-Phospho-D-glycerate --> 3-Phospho-D-glycerate | 2-Phospho-D-glycerate <-> 3-Phospho-D-glycerate | cytosol | 5.4.2.1, 5.4.2.11, 5.4.2.12 | Pgam1 or Pgam2 or ENSG00000171314 or ENSG00000164708 | -
ENO 2-Phospho-D-glycerate --> Phosphoenolpyruvate + H2O | 2-Phospho-D-glycerate <-> H2O + Phosphoenolpyruvate | cytosol | 4.2.1.11 | Eno1 or Eno2 or Eno3 or ENSG00000074800 or ENSG00000111674 or ENSG00000108515 | -
PYK ADP + Phosphoenolpyruvate --> ATP + Pyruvate | ADP + H + Phosphoenolpyruvate -> ATP + Pyruvate | cytosol | 2.7.1.40 | Pkm or ENSG00000067225 | -
LDH L (S)-Lactate + NAD+ --> Pyruvate + NADH + H+ | (S)-Lactate + NAD <-> H + NADH + Pyruvate | cytosol | 1.1.1.27 | Ldhb or Ldha or ENSG00000111716 or LDHA | -

Subsystem: Glycolysis/gluconeogenesis